AGORA2 Salmonella enterica subsp enterica serovar Montevideo str LQC 10, a genome-scale metabolic model of Salmonella enterica subsp enterica serovar Montevideo str LQC 10: subsystems with one or two reactions

Polycyclic aromatic hydrocarbon degradation
- 1-Hydroxy-2-naphthoate + 2 H+ + NADH + O2 → 1,2-Naphthalenediol + CO2 + H2O + NAD+ in the cytosol. Salicylate hydroxylase (EC 1.14.13.1), encoded by WP_000150099.1.
- H+ + NADH + O2 + Salicylic acid, o-Hydroxybenzoic acid → Catechol + CO2 + H2O + NAD+ in the cytosol. salicylate,NADH:oxygen oxidoreductase (1-hydroxylating, decarboxylating) (EC 1.14.13.1), encoded by WP_000150099.1.

Toluene degradation
- (Hydroxymethylphenyl)succinyl-CoA + NAD+ ⇌ Benzoylsuccinyl-CoA + H+ + NADH in the cytosol. (3S)-3-Hydroxyacyl-CoA:NAD+ oxidoreductase, encoded by SEEM010_RS37190 or SEEM010_RS32075.
- 4-Methylmuconolactone ⇌ 3-Methylmuconolactone in the cytosol. 4-Carboxymethyl-4-methylbut-2-en-1,4-olide methylmutase, encoded by WP_000098736.1.

Carbon fixation pathways in prokaryotes
- 3-hydroxypropanoyl-CoA(4-) ⇌ H2O + acryloyl-CoA(4-) in the cytosol. 3-Hydroxypropionyl-CoA hydro-lyase, encoded by (SEEM010_RS32075 or SEEM010_RS37190) or (WP_001069118.1 or SEEM010_RS34145).

alpha-Linolenic acid metabolism
- 8-[(1R,2R)-3-Oxo-2-{(Z)-pent-2-enyl}cyclopentyl]octanoate + NADP+ ⇌ 9(S),13(S)-12-Oxo-PDA + H+ + NADPH in the cytosol. 8-[(1R,2R)-3-oxo-2-{(Z)-pent-2-enyl}cyclopentyl]octanoate:NADP+ 4-oxidoreductase, encoded by WP_000814359.1.

Glycine, serine and threonine metabolism
- 2-Aminobut-2-enoate + H2O ⇌ 2-Oxobutanoate + Ammonium in the cytosol. 2-Aminobut-2-enoate aminohydrolase (spontaneous), encoded by SEEM010_RS33450.

Phosphonate and phosphinate metabolism
- (2-Aminoethyl)phosphonate + Pyruvate → L-alanine + Phosphonoacetaldehyde in the cytosol. 2 aminoethylphosphonate pyruvate transaminase (EC 2.6.1.37), encoded by SEEM010_RS28330.

Atrazine degradation
- Biuret + H2O ⇌ Allophanate + Ammonium in the cytosol. biuret amidohydrolase, encoded by WP_000114987.1 or SEEM010_RS23440.
- Biuret + H2O + H+ ⇌ CO2 + Ammonium + Urea in the cytosol. Biuret amidohydrolase, encoded by WP_000114987.1 or SEEM010_RS23440.

Transport, extracellular
- Benzamide [extracellular space] ⇌ Benzamide [periplasm]. Benzamide diffusion extracellular to periplasm, no gene assigned.

Benzoate degradation
- cis-1,2-dihydroxycyclohexa-3,5-diene-1-carboxylate + NAD+ → Catechol + CO2 + H+ + NADH in the cytosol. 1,2-dihydrodihydroxybenzoate dehydrogenase (EC 1.3.1.25), encoded by WP_000135723.1.
- 4-Carboxy-2-hydroxymuconate semialdehyde + H2O ⇌ 4-Carboxy-2-oxo-4-pentenoate + Formate + H+ in the cytosol. 4-Carboxy-2-hydroxymuconate semialdehyde Hydrolase, encoded by SEEM010_RS43525.

C5-branched dibasic acid metabolism
- (3S)-Citryl-CoA ⇌ Acetyl-CoA + H+ + Oxaloacetate in the cytosol. (3S)-citryl-CoA oxaloacetate-lyase (acetyl-CoA-forming), encoded by SEEM010_RS35550 or WP_000280842.1.

Oxidative phosphorylation
- 2 Ferrocytochrome C + Hydrogen peroxide + 2 H+ → 2 Ferricytochrome c + 2 H2O in the cytosol. Cytochrome c peroxidase (EC 1.11.1.5), encoded by WP_000724469.1.
- H2O + Diphosphate → H+ + 2 phosphate in the cytosol. Inorganic Diphosphatase (EC 3.6.1.1), encoded by (WP_000055079.1 or SEEM010_RS25880) or WP_001231949.1.

Biosynthesis of siderophore group nonribosomal peptides
- H2O + Isochorismate → 2,3-Dihydro-2,3-dihydroxybenzoate + Pyruvate in the cytosol. isochorismatase (EC 3.3.2.1), encoded by SEEM010_RS37595 or WP_001007166.1.
- 2,3-Dihydro-2,3-dihydroxybenzoate + NAD+ ⇌ 2,3-Dihydroxybenzoate + H+ + NADH in the cytosol. 2,3-dihydro-2,3-dihydroxybenzoate dehydrogenase (EC 1.3.1.28), encoded by SEEM010_RS37590.

Nicotine degradation
- 2,6-Dihydroxypseudooxynicotine + H2O ⇌ 2,6-Dihydroxypyridine + 4-Methylaminobutyrate + H+ in the cytosol. 2,6-dihydroxypseudooxynicotine hydrolase, encoded by SEEM010_RS43525.
- 2,3-Dimethylmalate ⇌ Propionate + Pyruvate in the cytosol. 2,3-Dimethylmalate pyruvate-lyase, encoded by WP_000640008.1.

tRNA Charging
- L-Glutamyl-tRNA(Glu) + H+ + NADPH → L-Glutamate 1-semialdehyde + NADP+ + tRNA (Glu) in the cytosol. glutamyl-tRNA reductase (EC 1.2.1.70), encoded by SEEM010_RS33060 or WP_000173208.1.
- ATP + L-glutamate + tRNA (Glu) → AMP + L-Glutamyl-tRNA(Glu) + Diphosphate in the cytosol. Glutamyl-tRNA synthetase (EC 6.1.1.17), encoded by SEEM010_RS31595.

Inorganic ion metabolism
- Mercury + NADP+ ⇌ H+ + Hg2+ + NADPH in the cytosol. Hg:NADP+ oxidoreductase, encoded by SEEM010_RS43650.

Xylene degradation
- 2-Hydroxy-6-oxo-7-methylocta-2,4-dienoate + H2O ⇌ H+ + Isobutyrate, 2-Methylpropanoate + 2-Oxopent-4-enoate in the cytosol. 2-Hydroxy-6-oxo-7-methylocta-2,4-dienoate acylhydrolase, encoded by SEEM010_RS43525.
- Acetate + H+ + 2-Oxopent-4-enoate ⇌ 2-Hydroxy-6-oxo-hept-2,4-dienoate + H2O in the cytosol. 2-hydroxymuconic semi-aldehyde (m-xylene), encoded by SEEM010_RS43525.

Arachidonic acid metabolism
- 5(S)-HPETE(1-) + 2 Reduced glutathione → 5(S)-HETE + Oxidized glutathione + H2O in the cytosol. Glutathione Peroxidase (EC 1.11.1.9), encoded by WP_001181570.1 or SEEM010_RS34755.

Histone phosphorylation
- Protein serine ⇌ [Protein]-D-serine in the cytosol. [Protein]-L-serine epimerase, encoded by SEEM010_RS36745 or WP_000201804.1.
- ATP + Protein histidine → ADP + H+ + Protein N-pros-phosphohistidine in the cytosol. ATP:protein-L-histidine N(pi)-phosphotransferase, encoded by SEEM010_RS29740 or WP_000120639.1 or SEEM010_RS32325 or WP_000095689.1.

Limonene and pinene degradation
- cis-2-Methyl-5-isopropylhexa-2,5-dienal + H2O + NAD+ ⇌ cis-2-Methyl-5-isopropylhexa-2,5-dienoic acid + 2 H+ + NADH in the cytosol. cis-2-Methyl-5-isopropylhexa-2,5-dienal dehydrogenase, encoded by WP_000799939.1 or SEEM010_RS44185 or WP_001289141.1.
- H2O + NAD+ + trans-2-Methyl-5-isopropylhexa-2,5-dienal ⇌ 2 H+ + NADH + trans-2-Methyl-5-isopropylhexa-2,5-dienoic acid in the cytosol. trans-2-Methyl-5-isopropylhexa-2,5-dienal dehydrogenase, encoded by WP_000799939.1 or SEEM010_RS44185 or WP_001289141.1.

D-Arginine and D-ornithine metabolism
- Ornithine ⇌ D-ornithinium(1+) in the cytosol. Ornithine racemase, encoded by SEEM010_RS37190 or SEEM010_RS32075.

Oxalate metabolism
- ATP + CoA + H+ + oxalate(2-) ⇌ AMP + oxalyl-CoA + Diphosphate in the cytosol. Oxalate:CoA ligase (AMP-forming) (EC 6.2.1.8), encoded by WP_000153651.1 or SEEM010_RS43555.

Cyanoamino acid metabolism
- (Z)-Phenylacetaldehyde oxime ⇌ Benzyl cyanide + H2O in the cytosol. (Z)-phenylacetaldehyde-oxime hydro-lyase, encoded by SEEM010_RS41030 or SEEM010_RS33755.

Aminophosphonate metabolism
- H2O + Phosphonoacetaldehyde → Acetaldehyde + phosphate in the cytosol. phosphonoacetaldehyde hydrolase (EC 3.11.1.1), encoded by WP_001530701.1 or SEEM010_RS28335.

CoA catabolism
- H2O + pantetheine → cysteaminium + (R)-Pantothenate in the cytosol. (R)-Pantetheine Amidohydrolase (EC 3.5.1.92), encoded by SEEM010_RS34910 or WP_000368437.1.
- N-[(R)-pantothenoyl]-L-cysteinate + ATP ⇌ N-((R)-4-Phosphopantothenoyl)-L-cysteine + ADP + H+ in the cytosol. ATP:Pantothenate 4-Phosphotransferase (EC 2.7.1.33), encoded by SEEM010_RS37780.

Lipoate metabolism
- ATP + Lipoate ⇌ lipoyl-AMP(1-) + Diphosphate in the cytosol. RE1944 (EC 2.3.1.65), encoded by SEEM010_RS26560 or SEEM010_RS26555.

Phosphatidylinositol phosphate metabolism
- H2O + 1-phosphatidyl-1D-myo-inositol 3-phosphate(3-) ⇌ 1-phosphatidyl-1D-myo-inositol(1-) + phosphate in the cytosol. RE3270C, encoded by WP_000106854.1.

Carbon fixation in photosynthetic organisms
- H2O + Sedoheptulose 1,7-bisphosphate → phosphate + Sedoheptulose 7-phosphate in the cytosol. Sedoheptulose 1,7-bisphosphate 1-phosphohydrolase, encoded by SEEM010_RS24060.

Isoquinoline alkaloid biosynthesis
- S-Adenosyl-L-methionine + Phospholipid olefinic fatty acid ⇌ S-Adenosyl-L-homocysteine + H+ + Phospholipid methylene fatty acid in the cytosol. S-Adenosyl-L-methionine:unsaturated-phospholipid methyltransferase, encoded by SEEM010_RS37130.

Bile acid synthesis
- NAD+ + 5beta-cholestane-3alpha,7alpha,26-triol ⇌ H+ + NADH + 3alpha,7alpha-dihydroxy-5beta-cholestan-26-al in the cytosol. Alcohol Dehydrogenase Bile Acid Biosynthesis, encoded by SEEM010_RS25015 or SEEM010_RS24115 or WP_000645184.1 or SEEM010_RS26125 or WP_000152564.1 or WP_000864934.1.